PS_utrecht_gapfilled_RCH2-Succinate (NJPBioInfoProjects/bf768_final_project_psimiae_database): Sulfur metabolism
Organism: an organism or community that the file does not name
3 reactions and 3 genes.
The model file names no subsystems; reactions are grouped by the subsystem or pathway that their identifiers have in BiGG, VMH, KEGG or MetaCyc, so a group may be only a fragment of its pathway.

- 3-phosphoadenylylsulfate + trdrd → Adenosine 3-5-bisphosphate + H+ + Sulfite + trdox in the cytosol. adenosine 3',5'-bisphosphate,sulfite:oxidized-thioredoxin oxidoreductase (3'-phosphoadenosine-5'-phosphosulfate -forming) (EC 1.8.4.8), encoded by PS417_25285 and PS417_12085 and PS417_27375.
- NH3 + H2S + H+ + 2-Oxobutyrate → Homocysteine + H2O in the cytosol. L-homocysteine hydrogen-sulfide-lyase (deaminating; 2-oxobutanoate-forming) (EC 4.4.1.2), no gene assigned.
- Sulfate + AMP + 2 H+ → H2O + APS in the cytosol. Adenylylsulfate sulfohydrolase (EC 3.6.2.1), no gene assigned.

Genes: PS417_25285, PS417_12085, PS417_27375